Cardiolipin Biosynthesis CL(10:0/17:0/23:0/a-25:0) (SMP0178479)

Organism: Homo sapiens
Category: Metabolic

Description:
Cardiolipin (CL) is an important component of the inner mitochondrial membrane where it constitutes about 20% of the total lipid composition. It is essential for the optimal function of numerous enzymes that are involved in mitochondrial energy metabolism (Wikipedia). Cardiolipin biosynthesis occurs mainly in the mitochondria, but there also exists an alternative synthesis route for CDP-diacylglycerol that takes place in the endoplasmic reticulum. This second route may supplement this pathway. All membrane-localized enzymes are coloured dark green in the image. First, dihydroxyacetone phosphate (or glycerone phosphate) from glycolysis is used by the cytosolic enzyme glycerol-3-phosphate dehydrogenase [NAD(+)] to synthesize sn-glycerol 3-phosphate. Second, the mitochondrial outer membrane enzyme glycerol-3-phosphate acyltransferase esterifies an acyl-group to the sn-1 position of sn-glycerol 3-phosphate to form 1-acyl-sn-glycerol 3-phosphate (lysophosphatidic acid or LPA). Third, the enzyme 1-acyl-sn-glycerol-3-phosphate acyltransferase converts LPA into phosphatidic acid (PA or 1,2-diacyl-sn-glycerol 3-phosphate) by esterifying an acyl-group to the sn-2 position of the glycerol backbone. PA is then transferred to the inner mitochondrial membrane to continue cardiolipin synthesis. Fourth, magnesium-dependent phosphatidate cytidylyltransferase catalyzes the conversion of PA into CDP-diacylglycerol. Fifth, CDP-diacylglycerol--glycerol-3-phosphate 3-phosphatidyltransferase synthesizes phosphatidylglycerophosphate (PGP). Sixth, phosphatidylglycerophosphatase and protein-tyrosine phosphatase dephosphorylates PGP to form phosphatidylglycerol (PG). Last, cardiolipin synthase catalyzes the synthesis of cardiolipin by transferring a phosphatidyl group from a second CDP-diacylglycerol to PG. It requires a divalent metal cation cofactor.

Proteins:
Glycerol-3-phosphate dehydrogenase [NAD(+)], cytoplasmic (GPD1, P21695); 1-Acyl-sn-glycerol-3-phosphate acyltransferase epsilon (AGPAT5, Q9NUQ2); Phosphatidate cytidylyltransferase 2 (CDS2, O95674); CDP-diacylglycerol--glycerol-3-phosphate 3-phosphatidyltransferase, mitochondrial (PGS1, Q32NB8); Phosphatidylglycerophosphatase and protein-tyrosine phosphatase 1 (PTPMT1, Q8WUK0); Glycerol-3-phosphate acyltransferase

Genes in the diagram:
GPAM

Metabolites:
Coenzyme A; Cytidine monophosphate; Cytidine triphosphate; Decanoyl-CoA; Dihydroxyacetone phosphate; Glycerol 3-phosphate; Heptadecanoyl-CoA; Hydrogen Ion; LysoPA(10:0/0:0); NAD; NADH; PA(10:0/17:0); PG(16:0/16:0); Phosphate; Pyrophosphate; Water

Reactions among these elements:
1. Dihydroxyacetone phosphate + NADH => Glycerol 3-phosphate + NAD; catalysed by Glycerol-3-phosphate dehydrogenase [NAD(+)], cytoplasmic (GPD1)
2. Decanoyl-CoA + Glycerol 3-phosphate => Coenzyme A + LysoPA(10:0/0:0); catalysed by Glycerol-3-phosphate acyltransferase (GPAM), glycerol-3-phosphate acyltransferase
3. LysoPA(10:0/0:0) + Heptadecanoyl-CoA => Coenzyme A + PA(10:0/17:0); catalysed by 1-Acyl-sn-glycerol-3-phosphate acyltransferase epsilon

References:
PMID 16678169, PMID 21173190, PMID 22409430, PMID 18238778, PMID 16460752, PMID 24549054, PMID 7772607, PMID 14702039, PMID 17974005